One subsystem of Model Exported from COBRA Toolbox (emilpaulitz/PCM), a genome-scale metabolic model of an organism or community that the file does not name: 5 reactions and 5 genes.

reaction | equation | compartment | EC | gene rule | PMID
protoheme,NADPH---hemoprotein reductase:oxygen oxidoreductase (alpha-methene-oxidizing, hydroxylating) | 3 O2, oxygen + 5 H+, proton + 3 [Reduced NADPH---hemoprotein reductase] + Heme → 3 H2O, water + 3 [Oxidized NADPH---hemoprotein reductase] + Fe2+ + CO + Biliverdin | chloroplast | 1.14.14.18 | At1g58300 or At1g69720 or At2g26670 | -
(3Z)-phytochromobilin:ferredoxin oxidoreductase | 4 H+, proton + 2 Reduced ferredoxin + Biliverdin → 2 Oxidized ferredoxin + (3Z)-Phytochromobilin | chloroplast | 1.3.7.4 | At3g09150 | -
protoheme,reduced ferredoxin:oxygen oxidoreductase (alpha-methene-oxidizing, hydroxylating) | 3 O2, oxygen + 8 H+, proton + 6 Reduced ferredoxin + Heme → 3 H2O, water + 6 Oxidized ferredoxin + Fe2+ + CO + Biliverdin | chloroplast | 1.14.15.20 | - | -
pheophorbide-a,ferredoxin:oxygen oxidoreductase (biladiene-forming) | O2, oxygen + 2 H+, proton + 2 Reduced ferredoxin + Pheophorbide a → 2 Oxidized ferredoxin + Red chlorophyll catabolite | chloroplast | 1.14.15.17 | At3g44880 | -
coproporphyrinogen-III:S-adenosyl-L-methionine oxidoreductase(decarboxylating) | 2 S-Adenosylmethionine + Coproporphyrinogen_III → 2 CO2, carbon dioxide + 2 L-Methionine + Protoporphyrinogen_IX + 2 5'-Deoxyadenosine | chloroplast | 1.3.98.3 | - | -

Genes: At1g58300, At1g69720, At2g26670, At3g44880, At3g09150

Subsystem: Porphyrin metabolism